One subsystem of The Consensus Genome-Scale Metabolic Model of Yeast (hongzhonglu/digital_cell_course), a genome-scale metabolic model of Saccharomyces cerevisiae S288C: 33 reactions and 8 genes.

1. enoyl-ACP reductase (butanoyl-ACP), EC 1.3.1.104
   H+ + NADPH + trans-but-2-enoyl-ACP → NADP(+) + butanoyl-ACP  (mitochondrion)
   Genes: ETR1
   Evidence: PMID 11509667

2. enoyl-ACP reductase (hexanoyl-ACP), EC 1.3.1.104
   H+ + NADPH + trans-hex-2-enoyl-ACP → NADP(+) + hexanoyl-ACP  (mitochondrion)
   Genes: ETR1
   Evidence: PMID 11509667

3. enoyl-ACP reductase (octanoyl-ACP), EC 1.3.1.104
   H+ + NADPH + trans-oct-2-enoyl-ACP → NADP(+) + octanoyl-ACP  (mitochondrion)
   Genes: ETR1
   Evidence: PMID 11509667

4. elongase I (3-oxotetradecanoyl-CoA), EC 2.3.1.199
   lauroyl-CoA + malonyl-CoA + H+ → CO2 + CoA + 3-oxotetradecanoyl-CoA  (endoplasmic reticulum membrane)
   Genes: ELO1
   Evidence: PMID 22345606

5. B-ketoacyl-CoA reductase ((S)-3-hydroxytetradecanoyl-CoA), EC 1.1.1.330
   H+ + 3-oxotetradecanoyl-CoA + NADPH → NADP(+) + (S)-3-hydroxytetradecanoyl-CoA  (endoplasmic reticulum membrane)
   Genes: IFA38
   Evidence: PMID 22345606

6. B-hydroxyacyl-CoA dehydratase (trans-tetradec-2-enoyl-CoA), EC 4.2.1.134
   (S)-3-hydroxytetradecanoyl-CoA ⇌ H2O + trans-tetradec-2-enoyl-CoA  (endoplasmic reticulum membrane)
   Genes: PHS1
   Evidence: PMID 22345606

7. trans-2-enoyl-CoA reductase (n-C14:0CoA), EC 1.3.1.93
   H+ + NADPH + trans-tetradec-2-enoyl-CoA → myristoyl-CoA + NADP(+)  (endoplasmic reticulum membrane)
   Genes: TSC13
   Evidence: PMID 22345606

8. elongase I (3-oxopalmitoyl-CoA), EC 2.3.1.199
   malonyl-CoA + H+ + myristoyl-CoA → CO2 + CoA + 3-oxopalmitoyl-CoA  (endoplasmic reticulum membrane)
   Genes: ELO1
   Evidence: PMID 22345606

9. B-ketoacyl-CoA reductase ((S)-3-hydroxypalmitoyl-CoA), EC 1.1.1.330
   H+ + 3-oxopalmitoyl-CoA + NADPH → NADP(+) + (S)-3-hydroxypalmitoyl-CoA  (endoplasmic reticulum membrane)
   Genes: IFA38
   Evidence: PMID 22345606

10. B-hydroxyacyl-CoA dehydratase (trans-hexadec-2-enoyl-CoA), EC 4.2.1.134
   (S)-3-hydroxypalmitoyl-CoA ⇌ H2O + trans-hexadec-2-enoyl-CoA  (endoplasmic reticulum membrane)
   Genes: PHS1
   Evidence: PMID 22345606

11. trans-2-enoyl-CoA reductase (n-C16:0CoA), EC 1.3.1.93
   H+ + NADPH + trans-hexadec-2-enoyl-CoA → palmitoyl-CoA + NADP(+)  (endoplasmic reticulum membrane)
   Genes: TSC13
   Evidence: PMID 22345606

12. palmitoyl-CoA desaturase (n-C16:0CoA -> n-C16:1CoA), ER membrane, EC 1.14.19.1
   H+ + palmitoyl-CoA + oxygen + NADH → 2 H2O + palmitoleoyl-CoA(4-) + NAD  (endoplasmic reticulum membrane)
   Genes: OLE1
   Evidence: PMID 22345606

13. B-ketoacyl-CoA reductase (3-hydroxyoctadecanoyl-CoA), EC 1.1.1.330
   H+ + 3-oxooctadecanoyl-CoA + NADPH → NADP(+) + 3-hydroxyoctadecanoyl-CoA  (endoplasmic reticulum membrane)
   Genes: IFA38
   Evidence: PMID 22345606

14. B-hydroxyacyl-CoA dehydratase (trans-octadec-2-enoyl-CoA), EC 4.2.1.134
   3-hydroxyoctadecanoyl-CoA ⇌ H2O + trans-octadec-2-enoyl-CoA  (endoplasmic reticulum membrane)
   Genes: PHS1
   Evidence: PMID 22345606

15. trans-2-enoyl-CoA reductase (n-C18:0CoA), EC 1.3.1.93
   H+ + NADPH + trans-octadec-2-enoyl-CoA → stearoyl-CoA + NADP(+)  (endoplasmic reticulum membrane)
   Genes: TSC13
   Evidence: PMID 22345606

16. elongase II or III (3-oxoicosanoyl-CoA), EC 2.3.1.199
   malonyl-CoA + H+ + stearoyl-CoA → CO2 + CoA + 3-oxoicosanoyl-CoA  (endoplasmic reticulum membrane)
   Genes: ELO2 or ELO3
   Evidence: PMID 22345606

17. B-ketoacyl-CoA reductase (3-hydroxyicosanoyl-CoA), EC 1.1.1.330
   H+ + 3-oxoicosanoyl-CoA + NADPH → NADP(+) + 3-hydroxyicosanoyl-CoA  (endoplasmic reticulum membrane)
   Genes: IFA38
   Evidence: PMID 22345606

18. B-hydroxyacyl-CoA dehydratase (trans-icos-2-enoyl-CoA), EC 4.2.1.134
   3-hydroxyicosanoyl-CoA ⇌ H2O + trans-icos-2-enoyl-CoA  (endoplasmic reticulum membrane)
   Genes: PHS1
   Evidence: PMID 22345606

19. trans-2-enoyl-CoA reductase (n-C20:0CoA), EC 1.3.1.93
   H+ + NADPH + trans-icos-2-enoyl-CoA → icosanoyl-CoA + NADP(+)  (endoplasmic reticulum membrane)
   Genes: TSC13
   Evidence: PMID 22345606

20. elongase II or III (3-oxodocosanoyl-CoA), EC 2.3.1.199
   malonyl-CoA + H+ + icosanoyl-CoA → CO2 + CoA + 3-oxodocosanoyl-CoA  (endoplasmic reticulum membrane)
   Genes: ELO2 or ELO3
   Evidence: PMID 22345606

21. B-ketoacyl-CoA reductase (3-hydroxydocosanoyl-CoA), EC 1.1.1.330
   H+ + 3-oxodocosanoyl-CoA + NADPH → NADP(+) + 3-hydroxydocosanoyl-CoA  (endoplasmic reticulum membrane)
   Genes: IFA38
   Evidence: PMID 22345606

22. B-hydroxyacyl-CoA dehydratase (trans-docos-2-enoyl-CoA), EC 4.2.1.134
   3-hydroxydocosanoyl-CoA ⇌ H2O + trans-docos-2-enoyl-CoA  (endoplasmic reticulum membrane)
   Genes: PHS1
   Evidence: PMID 22345606

23. trans-2-enoyl-CoA reductase (n-C22:0CoA), EC 1.3.1.93
   H+ + NADPH + trans-docos-2-enoyl-CoA → docosanoyl-CoA + NADP(+)  (endoplasmic reticulum membrane)
   Genes: TSC13
   Evidence: PMID 22345606

24. elongase II or III (3-oxotetracosanoyl-CoA), EC 2.3.1.199
   malonyl-CoA + H+ + docosanoyl-CoA → CO2 + CoA + 3-oxotetracosanoyl-CoA  (endoplasmic reticulum membrane)
   Genes: ELO2 or ELO3
   Evidence: PMID 22345606

25. B-ketoacyl-CoA reductase (3-hydroxytetracosanoyl-CoA), EC 1.1.1.330
   H+ + 3-oxotetracosanoyl-CoA + NADPH → NADP(+) + 3-hydroxytetracosanoyl-CoA  (endoplasmic reticulum membrane)
   Genes: IFA38
   Evidence: PMID 22345606
   Note: MetaNetX ID curated (PR #220)

26. B-hydroxyacyl-CoA dehydratase (trans-tetracos-2-enoyl-CoA), EC 4.2.1.134
   3-hydroxytetracosanoyl-CoA → H2O + trans-tetracos-2-enoyl-CoA  (endoplasmic reticulum membrane)
   Genes: PHS1
   Evidence: PMID 22345606
   Note: MetaNetX ID curated (PR #220) | rxnDirection curated (PR #227)

27. trans-2-enoyl-CoA reductase (n-C24:0CoA), EC 1.3.1.93
   H+ + NADPH + trans-tetracos-2-enoyl-CoA → tetracosanoyl-CoA + NADP(+)  (endoplasmic reticulum membrane)
   Genes: TSC13
   Evidence: PMID 22345606

28. elongase III (3-oxohexacosanoyl-CoA), EC 2.3.1.199
   malonyl-CoA + H+ + tetracosanoyl-CoA → CO2 + CoA + 3-oxohexacosanoyl-CoA  (endoplasmic reticulum membrane)
   Genes: ELO3
   Evidence: PMID 22345606

29. B-ketoacyl-CoA reductase ((S)-3-hydroxyhexacosanoyl-CoA), EC 1.1.1.330
   H+ + 3-oxohexacosanoyl-CoA + NADPH → NADP(+) + (S)-3-hydroxyhexacosanoyl-CoA  (endoplasmic reticulum membrane)
   Genes: IFA38
   Evidence: PMID 22345606

30. B-hydroxyacyl-CoA dehydratase (trans-hexacos-2-enoyl-CoA), EC 4.2.1.134
   (S)-3-hydroxyhexacosanoyl-CoA ⇌ H2O + trans-hexacos-2-enoyl-CoA  (endoplasmic reticulum membrane)
   Genes: PHS1
   Evidence: PMID 22345606

31. trans-2-enoyl-CoA reductase (n-C26:0CoA), EC 1.3.1.93
   H+ + NADPH + trans-hexacos-2-enoyl-CoA → NADP(+) + hexacosanoyl-CoA  (endoplasmic reticulum membrane)
   Genes: TSC13
   Evidence: PMID 22345606

32. stearoyl-CoA desaturase (n-C18:0CoA -> n-C18:1CoA), ER membrane, EC 1.14.19.1
   H+ + stearoyl-CoA + oxygen + NADH → 2 H2O + NAD + oleoyl-CoA  (endoplasmic reticulum membrane)
   Genes: OLE1
   Evidence: PMID 22345606

33. palmitoyl-CoA hydrolase, EC 3.1.2.-, 3.1.2.2
   H2O + trans-2,cis-9-octadecadienoyl-CoA → CoA + H+ + (9Z,12Z)-octadecadienoate  (cytoplasm)
   Note: metabolites observed in metabolomics data (PR #156)

Subsystem: Biosynthesis of unsaturated fatty acids